Escherichia_47 (cgj-tang/MAMBO_MCMC_run): Pentose phosphate pathway
Organism: Escherichia coli IHE3034
17 reactions and 26 genes.
The model file names no subsystems; reactions are grouped by the subsystem or pathway that their identifiers have in BiGG, VMH, KEGG or MetaCyc, so a group may be only a fragment of its pathway.

1. ATP:D-ribose 5-phosphotransferase, EC 2.7.1.15
   ATP + D-Ribose ⇌ ADP + H+ + ribose-5-phosphate  (cytosol_0)
   Genes: fig|714962.3.peg.4245

2. D ribose 5 phosphate aldose ketose isomerase, EC 5.3.1.6
   ribose-5-phosphate ⇌ D-Ribulose5-phosphate  (cytosol_0)
   Genes: (fig|714962.3.peg.3335) or (fig|714962.3.peg.4632)

3. D-Ribulose-5-phosphate 3-epimerase, EC 5.1.3.1
   D-Ribulose5-phosphate ⇌ D-Xylulose5-phosphate  (cytosol_0)
   Genes: (fig|714962.3.peg.3831) or (fig|714962.3.peg.2307)

4. Sedoheptulose 7 phosphate D glyceraldehyde 3 phosphate glycolaldehyde transferase, EC 2.2.1.1
   Glyceraldehyde3-phosphate + Sedoheptulose7-phosphate ⇌ ribose-5-phosphate + D-Xylulose5-phosphate  (cytosol_0)
   Genes: (fig|714962.3.peg.3360) or (fig|714962.3.peg.4319) or (fig|714962.3.peg.2816)

5. ATP D ribose 5 phosphate diphosphotransferase, EC 2.7.6.1
   ATP + ribose-5-phosphate ⇌ AMP + H+ + PRPP  (cytosol_0)
   Genes: fig|714962.3.peg.1385

6. D-Ribose 1,5-phosphomutase, EC 5.4.2.2, 5.4.2.7
   Ribose 1-phosphate ⇌ ribose-5-phosphate  (cytosol_0)
   Genes: (fig|714962.3.peg.4975) or (fig|714962.3.peg.1556) or (fig|714962.3.peg.4688)

7. ATP R glycerate 2 phosphotransferase, EC 2.7.1.-, 2.7.1.165, 2.7.1.31
   ATP + Glycerate ⇌ ADP + H+ + 2-Phospho-D-glycerate  (cytosol_0)
   Genes: (fig|714962.3.peg.2779) or (fig|714962.3.peg.1787)

8. 2-Deoxy-D-ribose 1-phosphate 1,5-phosphomutase, EC 5.4.2.7
   deoxyribose-1-phosphate ⇌ deoxyribose-5-phosphate  (cytosol_0)
   Genes: (fig|714962.3.peg.4975) or (fig|714962.3.peg.4688)

9. 2 deoxy D ribose 5 phosphate acetaldehyde lyase D glyceraldehyde 3 phosphate forming, EC 4.1.2.4
   deoxyribose-5-phosphate ⇌ Acetaldehyde + Glyceraldehyde3-phosphate  (cytosol_0)
   Genes: fig|714962.3.peg.4973

10. 2 dehydro 3 deoxy D gluconate 6 phosphate D glyceraldehyde 3 phosphate lyase, EC 4.1.2.-, 4.1.2.14
   2-Keto-3-deoxy-6-phosphogluconate ⇌ Pyruvate + Glyceraldehyde3-phosphate  (cytosol_0)
   Genes: (fig|714962.3.peg.2006) and (fig|714962.3.peg.2006)

11. sedoheptulose 7 phosphate D glyceraldehyde 3 phosphate glyceronetransferase, EC 2.2.1.2
   Glyceraldehyde3-phosphate + Sedoheptulose7-phosphate ⇌ D-fructose-6-phosphate + D-Erythrose4-phosphate  (cytosol_0)
   Genes: (fig|714962.3.peg.4456) or (fig|714962.3.peg.832) or (fig|714962.3.peg.2815) or (fig|714962.3.peg.7)

12. Deoxyribokinase, EC 2.7.1.15
   ADP + H+ + deoxyribose-5-phosphate ⇌ ATP + Thyminose  (cytosol_0)
   Genes: fig|714962.3.peg.4245

13. ATP:D-Gluconate 6-phosphotransferase, EC 2.7.1.12
   ATP + GLCN ⇌ ADP + H+ + 6-Phospho-D-gluconate  (cytosol_0)
   Genes: ((fig|714962.3.peg.4815) or (fig|714962.3.peg.3895)) or ((fig|714962.3.peg.4815) or (fig|714962.3.peg.3895))

14. 6 Phospho D gluconate hydro lyase2 dehydro 3 deoxy 6 phospho D gluconate forming, EC 4.2.1.12
   6-Phospho-D-gluconate → H2O + 2-Keto-3-deoxy-6-phosphogluconate  (cytosol_0)
   Genes: fig|714962.3.peg.2007

15. 6-Phospho-D-gluconate:NADP+ 2-oxidoreductase (decarboxylating), EC 1.1.1.351, 1.1.1.44
   NADP + 6-Phospho-D-gluconate → NADPH + CO2 + D-Ribulose5-phosphate  (cytosol_0)
   Genes: fig|714962.3.peg.2300

16. beta-D-Glucose-6-phosphate:NADP+ 1-oxoreductase, EC 1.1.1.49
   NADP + beta-D-Glucose 6-phosphate ⇌ NADPH + H+ + 6-phospho-D-glucono-1-5-lactone  (cytosol_0)
   Genes: fig|714962.3.peg.2008

17. 6-Phospho-D-glucono-1,5-lactone lactonohydrolase, EC 3.1.1.31
   H2O + 6-phospho-D-glucono-1-5-lactone → H+ + 6-Phospho-D-gluconate  (cytosol_0)
   Genes: fig|714962.3.peg.772

Genes: fig|714962.3.peg.2006, fig|714962.3.peg.3335, fig|714962.3.peg.4632, fig|714962.3.peg.4245, fig|714962.3.peg.2007, fig|714962.3.peg.3831, fig|714962.3.peg.2307, fig|714962.3.peg.2779, fig|714962.3.peg.1787, fig|714962.3.peg.772, fig|714962.3.peg.4456, fig|714962.3.peg.832, fig|714962.3.peg.2815, fig|714962.3.peg.7, fig|714962.3.peg.4975, fig|714962.3.peg.4688, fig|714962.3.peg.4973, fig|714962.3.peg.1385, fig|714962.3.peg.2300, fig|714962.3.peg.3360, fig|714962.3.peg.4319, fig|714962.3.peg.2816, fig|714962.3.peg.4815, fig|714962.3.peg.3895, fig|714962.3.peg.2008, fig|714962.3.peg.1556